One subsystem of Path2Models BMID000000141491, a genome-scale metabolic model of Herminiimonas arsenicoxydans: 19 reactions and 21 genes.
The model assigns no subsystems; reactions are grouped by the KEGG pathway of their KEGG reaction, so a group may be only a fragment of its pathway. Arrows are two-way because the pipeline did not curate directions.

reaction | equation | compartment | EC | gene rule | PMID
L-Phenylalanine:2-oxoglutarate aminotransferase | 2-oxoglutarate + L-phenylalanine <=> keto-phenylpyruvate + L-glutamate | intracellular | 2.6.1.1, 2.6.1.24, 2.6.1.42, 2.6.1.5, 2.6.1.57, 2.6.1.58, 2.6.1.60, 2.6.1.7, 2.6.1.9 | HEAR2244 or HEAR1698 or HEAR2578 or MetaCyc_GJCA_2160_MONOMER or MetaCyc_GJCA_996_MONOMER or MetaCyc_GJCA_1279_MONOMER or MetaCyc_GJCA_2718_MONOMER | -
D-Phenylalanine:2-oxoglutarate aminotransferase | 2-oxoglutarate + D-phenylalanine zwitterion <=> keto-phenylpyruvate + D-glutamate | intracellular | 2.6.1.21 | HEAR3000 | -
D-phenylalanine:acceptor oxidoreductase (deaminating) | H2O + D-phenylalanine zwitterion + an oxidized electron acceptor <=> NH4(+) + keto-phenylpyruvate + AH2 | intracellular | 1.4.99.1 | HEAR0360 or HEAR0740 or HEAR1744 | -
2-phenylacetamide amidohydrolase | H(+) + H2O + 2-phenylacetamide <=> H(+) + NH4(+) + phenylacetate | intracellular | 3.5.1.4 | HEAR2119 or HEAR3253 | -
L-phenylalanine:NAD+ oxidoreductase (deaminating) | H2O + NAD(+) + L-phenylalanine <=> H(+) + NADH(2-) + NH4(+) + keto-phenylpyruvate | intracellular | 1.4.1.20, 1.4.1.9 | HEAR1698 or HEAR2244 or HEAR2578 | -
(S)-3-hydroxyacyl-CoA:NAD+ oxidoreductase | H(+) + NADH(2-) + 3-oxoadipyl-CoA(5-) <=> 3-hydroxyadipyl-CoA + NAD(+) | intracellular | 1.1.1.157, 1.1.1.35 | - | -
(3S)-3-hydroxyacyl-CoA hydro-lyase | H2O + 2,3-didehydroadipoyl-CoA <=> 3-hydroxyadipyl-CoA | intracellular | 4.2.1.17 | HEAR0207 | -
acetaldehyde:NAD+ oxidoreductase (CoA-acetylating) | H(+) + NADH(2-) + acetyl-CoA(4-) <=> CoA + acetaldehyde + NAD(+) | intracellular | 1.2.1.10 | - | -
Phenylethylalcohol:NAD+ oxidoreductase | H(+) + NADH(2-) + phenylacetaldehyde <=> 2-phenylethanol + NAD(+) | intracellular | 1.1.1.1, 1.1.1.90 | MetaCyc_GJCA_86_MONOMER or MetaCyc_GJCA_2461_MONOMER or MetaCyc_GJCA_2279_MONOMER | -
L-Phenylalanine:oxygen oxidoreductase (deaminating) | H2O + dioxygen + L-phenylalanine <=> NH4(+) + keto-phenylpyruvate + hydrogen peroxide | intracellular | 1.4.3.2 | HEAR1698 or HEAR2244 or HEAR2578 | -
L-phenylalanine:pyruvate aminotransferase | pyruvate + L-phenylalanine <=> keto-phenylpyruvate + L-alanine zwitterion | intracellular | 2.6.1.58 | HEAR1698 or HEAR2244 or HEAR2578 | -
Phenylacetate:CoA ligase | diphosphate(3-) + AMP + phenylacetyl-CoA(4-) <=> CoA + ATP + phenylacetate | intracellular | 6.2.1.-, 6.2.1.30 | - | -
N-Benzoylglycine amidohydrolase | benzoate + glycine <=> N-benzoylglycine + H2O | intracellular | 3.5.1.32 | HEAR0220 | -
Succinyl-CoA:acetyl-CoA C-acyltransferase | CoA + 3-oxoadipyl-CoA(5-) <=> acetyl-CoA(4-) + succinyl-CoA(5-) | intracellular | 2.3.1.-, 2.3.1.16, 2.3.1.174 | HEAR2836 | -
4-Coumarate:CoA ligase (AMP-forming) | diphosphate(3-) + AMP + 4-coumaroyl-CoA <=> CoA + ATP + trans-4-coumarate | intracellular | 6.2.1.12 | MetaCyc_GJCA_2758_MONOMER | -
2-oxepin-2(3H)-ylideneacetyl-CoA hydrolyase | H2O + oxepin-CoA <=> 3-oxo-5,6-dehydrosuberyl-CoA semialdehyde | intracellular | 3.7.1.16 | - | -
3-oxo-5,6-dehydrosuberyl-CoA semialdehyde:NADP+ oxidoreductase | H2O + 3-oxo-5,6-dehydrosuberyl-CoA semialdehyde + NADP(+) <=> 2 H(+) + 3-oxo-5,6-dehydrosuberyl-CoA + NADPH | intracellular | 1.17.1.7 | - | -
2-(1,2-epoxy-1,2-dihydrophenyl)acetyl-CoA isomerase | oxepin-CoA <=> 2-(1,2-epoxy-1,2-dihydrophenyl)acetyl-CoA | intracellular | 5.3.3.18 | MetaCyc_GJCA_201_MONOMER | -
phenylacetyl-CoA:oxygen oxidoreductase (1,2-epoxidizing) | H2O + 2-(1,2-epoxy-1,2-dihydrophenyl)acetyl-CoA + NADP(+) <=> H(+) + dioxygen + phenylacetyl-CoA(4-) + NADPH | intracellular | 1.14.13.149 | - | -

Subsystem: Phenylalanine metabolism